One subsystem of AGORA2 Enterococcus faecium Aus0004, a genome-scale metabolic model of Enterococcus faecium Aus0004, version 2.01: 4 reactions and 3 genes.

1. Acetyl Coenzyme A C-Acetyltransferase, EC 2.3.1.9
   2 Acetyl-CoA <-> Acetoacetyl-CoA + CoA  (cytosol)

2. 5-(2-Formylethyl)-4,6-dihydroxypicolinate: NADP+ Oxidoreductase
   5-(beta-Formylethyl)-4,6-dihydroxypicolinate + H2O + NADP+ <-> 5-(beta-Carboxyethyl)-4,6-dihydroxypicolinate + 2 H+ + NADPH  (cytosol)
   Genes: EFAU004_RS02335 or E6A31_RS02070 [WP_002286873.1]

3. 5-(2-Formylethyl)-4,6-dihydroxypicolinate: NAD+ Oxidoreductase
   5-(beta-Formylethyl)-4,6-dihydroxypicolinate + H2O + NAD+ <-> 5-(beta-Carboxyethyl)-4,6-dihydroxypicolinate + 2 H+ + NADH  (cytosol)
   Genes: EFAU004_RS02335 or E6A31_RS02070 [WP_002286873.1]

4. Catalase, EC 1.11.1.6
   2 3-hydroxyanthranilate + 4 O2 -> Cinnavalininate + 2 Hydrogen peroxide + 4 H+ + 2 superoxide  (cytosol)
   Genes: EFAU004_RS02545

Subsystem: Tryptophan metabolism